RPMI_8226 (SysBioChalmers/EnzymeConstrained_humanModels): Cysteine and methionine metabolism
Organism: Homo sapiens
31 reactions and 33 genes.

1. HMR_3877, EC 3.3.1.1
   H2O + SAH => adenosine + homocysteine  (cytosol)
   Genes: AHCY or AHCYL2 or AHCYL1
   Evidence: PMID 8093102

2. HMR_3879, EC 4.2.1.22
   homocysteine + serine => H2O + L-cystathionine  (cytosol)
   Genes: CBS
   Evidence: PMID 681363

3. HMR_3881, EC 4.4.1.1
   H2O + L-cystathionine => 2-oxobutyrate + cysteine + H+ + NH3  (cytosol)
   Genes: CTH
   Evidence: PMID 10212249, 629532

4. HMR_3912, EC 2.6.1.1, 2.6.1.3
   AKG + cysteine <=> glutamate + mercaptopyruvate  (cytosol)
   Genes: GOT1 or GOT2
   Evidence: PMID 7426616, 7719646

5. HMR_8066, EC 2.6.1.1, 2.6.1.3
   3-sulfopyruvate + glutamate <=> AKG + L-cysteate  (cytosol)
   Genes: GOT1 or GOT2

6. HMR_3928, EC 2.8.1.2
   H+ + mercaptopyruvate + sulfite => H2S2O3 + pyruvate  (cytosol)
   Genes: MPST or TST
   Evidence: PMID 1953758, 851908

7. L-Cysteine L-Homocysteine-Lyase (Deaminating), EC 4.4.1.1
   cysteine + H2O <=> H+ + H2S + NH4+ + pyruvate  (cytosol)
   Genes: CTH
   Evidence: PMID 10212249, 629532

8. HMR_4323, EC 4.2.1.22
   H+ + H2S + serine => cysteine + H2O  (cytosol)
   Genes: CBS
   Evidence: PMID 681363

9. HMR_3995, EC 1.8.1.9
   cystine + H+ + NADPH <=> 2 cysteine + NADP+  (cytosol)
   Genes: ATG9B or TXNRD2 or TXNRD3 or TXNRD1
   Evidence: PMID 18042542

10. HMR_4302, EC 4.4.1.1, 4.4.1.8
   cysteine + H2O => 2 H+ + H2S + NH3 + pyruvate  (cytosol)
   Genes: CTH
   Evidence: PMID 10212249, 629532

11. 3-Mercaptopyruvate:Cyanide Sulfurtransferase, EC 2.8.1.2
   mercaptopyruvate + sulfite => pyruvate + thiosulfate  (cytosol)
   Genes: MPST or TST

12. HMR_6518, EC 2.8.1.2
   hydrogen-cyanide + mercaptopyruvate => H+ + pyruvate + thiocyanate  (cytosol)
   Genes: MPST or TST

13. HMR_6519, EC 1.1.1.27
   3-mercaptolactate + NAD+ <=> H+ + mercaptopyruvate + NADH  (cytosol)
   Genes: LDHB or UEVLD

14. HMR_3917, EC 2.1.1.13
   5-methyl-THF + homocysteine => H+ + methionine + THF  (cytosol)
   Genes: MTR
   Evidence: PMID 7961628, 9013615

15. HMR_3875, EC 2.5.1.6
   ATP + H2O + methionine => Pi + PPi + SAM  (cytosol)
   Genes: MAT2B or MAT2A
   Evidence: PMID 7213623

16. HMR_3919, EC 3.5.1.14
   H2O + N-acetylmethionine <=> acetate + methionine  (cytosol)
   Genes: ACY1
   Evidence: PMID 9518469

17. HMR_5390, EC 1.4.3.2
   H2O + methionine + O2 => 4-methylthio-2-oxobutanoic acid + H+ + H2O2 + NH3  (cytosol)
   Genes: IL4I1

18. HMR_3920, EC 3.1.1.2
   H2O + homocysteine-thiolactone <=> H+ + homocysteine  (cytosol)
   Genes: PON2
   Evidence: PMID 12234471, 11226414

19. HMR_5381
   PAPS + thioredoxin => oxidized thioredoxin + PAP + sulfite  (cytosol)
   Genes: SULT1A3

20. HMR_5385, EC 5.3.1.23
   methylthioribose-1p => S-methyl-5-thio-D-ribulose-1-phosphate  (cytosol)
   Genes: MRI1

21. HMR_5386, EC 4.2.1.109
   S-methyl-5-thio-D-ribulose-1-phosphate => 2,3-diketo-5-methylthiopentyl-1-phosphate + H2O  (cytosol)
   Genes: APIP

22. 5- (Methylthio)-2, 3-Dioxopentyl-Phosphate Phosphohydrolase (Isomerizing), EC 3.1.3.77
   2,3-diketo-5-methylthiopentyl-1-phosphate + H2O => 1,2-dihydroxy-5-(methylthio)pent-1-en-3-one + Pi  (cytosol)
   Genes: ENOPH1

23. HMR_5388, EC 1.13.11.53
   1,2-dihydroxy-5-(methylthio)pent-1-en-3-one + O2 => 3-(methylthio)propionic acid + CO + formate + 2 H+  (cytosol)
   Genes: ADI1

24. 1, 2-Dihydroxy-5- (Methylthio)Pent-1-En-3-One:Oxygen Oxidoreductase (Formate-Forming), EC 1.13.11.54
   1,2-dihydroxy-5-(methylthio)pent-1-en-3-one + O2 => 4-methylthio-2-oxobutanoic acid + formate + 2 H+  (cytosol)
   Genes: ADI1

25. HMR_6520, EC 2.8.1.1
   hydrogen-cyanide + thiosulfate <=> H+ + sulfite + thiocyanate  (mitochondria)
   Genes: MPST or TST
   Evidence: PMID 1953758, 9070219

26. HMR_4189, EC 1.8.3.1
   H2O + O2 + sulfite => H2O2 + sulfate  (mitochondria)
   Genes: SUOX
   Evidence: PMID 12763039, 16475804, 17459792

27. HMR_8062
   dehydroalanine + NADPH + PAPS => L-cysteate + NADP+ + PAP  (cytosol)
   Genes: SULT1A3

28. HMR_8068, EC 1.1.1.37
   (S)-3-sulfolactate + NAD+ <=> 3-sulfopyruvate + H+ + NADH  (cytosol)
   Genes: MDH1

29. HMR_8069, EC 1.1.1.37
   (S)-3-sulfolactate + NAD+ <=> 3-sulfopyruvate + H+ + NADH  (mitochondria)
   Genes: MDH2

30. HMR_8067, EC 2.6.1.1, 2.6.1.3
   3-sulfopyruvate + glutamate <=> AKG + L-cysteate  (mitochondria)
   Genes: GOT2

31. HMR_8641, EC 2.1.1.37
   DNA + SAM => DNA-5-methylcytosine + H+ + SAH  (nucleus)
   Genes: (DNMT3B and DNMT1) or TRDMT1 or DNMT3A

Genes: MAT2B, MAT2A, AHCY, AHCYL2, AHCYL1, CBS, CTH, GOT1, GOT2, MTR, ACY1, PON2, MPST, TST, ATG9B, TXNRD2, TXNRD3, TXNRD1, SUOX, SULT1A3, MRI1, APIP, ENOPH1, ADI1, IL4I1, LDHB, UEVLD, MDH1, MDH2, DNMT3B, DNMT1, TRDMT1, DNMT3A